One subsystem of Path2Models BMID000000141932, a genome-scale metabolic model of Rhizobium fredii (strain HH103): 31 reactions and 28 genes.
The model assigns no subsystems; reactions are grouped by the KEGG pathway of their KEGG reaction, so a group may be only a fragment of its pathway. Arrows are two-way because the pipeline did not curate directions.

1. L-serine hydro-lyase [adding 1-C-(indol-3-yl)glycerol 3-phosphate; L-tryptophan and glyceraldehyde-3-phosphate-forming], EC 4.2.1.20
   H2O + D-glyceraldehyde 3-phosphate + L-tryptophan zwitterion <-> L-serine + (1S,2R)-1-C-(indol-3-yl)glycerol 3-phosphate(2-)  (intracellular)
   Genes: SFHH103_03527 or SFHH103_03528
   KEGG R02722

2. (1S,2R)-1-C-(indol-3-yl)glycerol 3-phosphate D-glyceraldehyde-3-phosphate-lyase, EC 4.1.2.8, 4.2.1.20
   indole + D-glyceraldehyde 3-phosphate <-> (1S,2R)-1-C-(indol-3-yl)glycerol 3-phosphate(2-)  (intracellular)
   Genes: SFHH103_03528
   KEGG R02340

3. 1-(2-Carboxyphenylamino)-1-deoxy-D-ribulose-5-phosphate carboxy-lyase(cyclizing), EC 4.1.1.48
   H(+) + 1-(2-carboxylatophenylamino)-1-deoxy-D-ribulose 5-phosphate(3-) <-> CO(2) + H2O + (1S,2R)-1-C-(indol-3-yl)glycerol 3-phosphate(2-)  (intracellular)
   Genes: SFHH103_01354
   KEGG R03508

4. Prephenate:NAD+ oxidoreductase(decarboxylating), EC 1.3.1.12, 1.3.1.43, 1.3.1.52
   prephenate + NAD(+) <-> NADH(2-) + CO(2) + 3-(4-hydroxyphenyl)pyruvate  (intracellular)
   Genes: SFHH103_02632
   KEGG R01728

5. L-tyrosine:2-oxoglutarate aminotransferase, EC 2.6.1.1, 2.6.1.5, 2.6.1.57, 2.6.1.9
   2-oxoglutarate + L-tyrosine zwitterion <-> 3-(4-hydroxyphenyl)pyruvate + L-glutamate  (intracellular)
   Genes: SFHH103_02137 or SFHH103_02504 or SFHH103_03442 or SFHH103_03607 or SFHH103_06781 or SFHH103_00744 or SFHH103_02633 or SFHH103_03297 or SFHH103_04383 or SFHH103_03882
   KEGG R00734

6. Prephenate:NADP+ oxidoreductase(decarboxylating), EC 1.3.1.13, 1.3.1.43
   CO(2) + 3-(4-hydroxyphenyl)pyruvate + NADPH <-> NADP(+) + prephenate  (intracellular)
   Genes: SFHH103_02632
   KEGG R01730

7. Shikimate:NADP+ 3-oxidoreductase, EC 1.1.1.25, 1.1.1.282
   H(+) + NADPH + 3-Dehydroshikimate <-> NADP(+) + shikimate  (intracellular)
   Genes: SFHH103_03501 or SFHH103_06819
   KEGG R02413

8. L-arogenate:NADP+ oxidoreductase, EC 1.3.1.43, 1.3.1.78, 1.3.1.79
   CO(2) + NADPH + L-tyrosine zwitterion <-> NADP(+) + L-arogenate(1-)  (intracellular)
   Genes: SFHH103_02632
   KEGG R00733

9. L-arogenate:2-oxoglutarate aminotransferase, EC 2.6.1.57, 2.6.1.78
   oxaloacetate + L-arogenate(1-) <-> L-aspartate(1-) + prephenate  (intracellular)
   Genes: SFHH103_03882
   KEGG R01731

10. Chorismate pyruvatemutase, EC 5.4.99.5
   chorismate(2-) <-> prephenate  (intracellular)
   Genes: SFHH103_03246
   KEGG R01715

11. L-arogenate:NAD+ oxidoreductase, EC 1.3.1.43, 1.3.1.79
   NADH(2-) + CO(2) + L-tyrosine zwitterion <-> L-arogenate(1-) + NAD(+)  (intracellular)
   Genes: SFHH103_02632
   KEGG R00732

12. L-phenylalanine:NAD+ oxidoreductase (deaminating), EC 1.4.1.20, 1.4.1.9
   H2O + NAD(+) + L-phenylalanine <-> H(+) + NADH(2-) + NH4(+) + keto-phenylpyruvate  (intracellular)
   Genes: SFHH103_00744 or SFHH103_02137 or SFHH103_02504 or SFHH103_02633 or SFHH103_03297 or SFHH103_03442 or SFHH103_03607 or SFHH103_03882 or SFHH103_04383 or SFHH103_06781
   KEGG R00688

13. shikimate:NAD+ 3-oxidoreductase, EC 1.1.1.-, 1.1.1.25, 1.1.1.282
   H(+) + NADH(2-) + 3-Dehydroshikimate <-> shikimate + NAD(+)  (intracellular)
   Genes: SFHH103_03501 or SFHH103_06819
   KEGG R06847

14. ATP:shikimate 3-phosphotransferase, EC 2.7.1.71
   H(+) + 3-phosphoshikimate + ADP <-> ATP + shikimate  (intracellular)
   Genes: SFHH103_02647
   KEGG R02412

15. Shikimate:pyrroloquinoline-quinone 3-oxidoreductase, EC 1.1.5.8, 1.1.99.25
   3-Dehydroshikimate + pyrroloquinoline quinol(3-) <-> pyrroloquinoline quinone + shikimate  (intracellular)
   Genes: SFHH103_03501 or SFHH103_06819
   KEGG R02415

16. chorismate pyruvate-lyase (amino-accepting; anthranilate-forming), EC 4.1.3.27
   H(+) + anthranilate + H2O + pyruvate <-> NH4(+) + chorismate(2-)  (intracellular)
   Genes: SFHH103_02222
   KEGG R00985

17. 5-O-(1-Carboxyvinyl)-3-phosphoshikimate phosphate-lyase (chorismate-forming), EC 4.2.3.5
   chorismate(2-) + phosphate <-> 5-O-(1-carboxylatovinyl)-3-phosphonatoshikimate  (intracellular)
   Genes: SFHH103_00578
   KEGG R01714

18. Phosphoenolpyruvate:3-phosphoshikimate 5-O-(1-carboxyvinyl)-transferase, EC 2.5.1.19
   3-phosphoshikimate + phosphoenolpyruvate <-> 5-O-(1-carboxylatovinyl)-3-phosphonatoshikimate + phosphate  (intracellular)
   Genes: SFHH103_03818
   KEGG R03460

19. Chorismate pyruvate-lyase (amino-accepting), EC 4.1.3.27
   H(+) + anthranilate + pyruvate + L-glutamate <-> chorismate(2-) + L-glutamine zwitterion  (intracellular)
   Genes: SFHH103_02222
   KEGG R00986

20. L-Phenylalanine:oxygen oxidoreductase (deaminating), EC 1.4.3.2
   H2O + dioxygen + L-phenylalanine <-> NH4(+) + keto-phenylpyruvate + hydrogen peroxide  (intracellular)
   Genes: SFHH103_00744 or SFHH103_02137 or SFHH103_02504 or SFHH103_02633 or SFHH103_03297 or SFHH103_03442 or SFHH103_03607 or SFHH103_03882 or SFHH103_04383 or SFHH103_06781
   KEGG R00689

21. L-Tyrosine:oxygen oxidoreductase (deaminating), EC 1.4.3.2
   H(+) + H2O + dioxygen + L-tyrosine zwitterion <-> H(+) + NH4(+) + 3-(4-hydroxyphenyl)pyruvate + hydrogen peroxide  (intracellular)
   Genes: SFHH103_00744 or SFHH103_02137 or SFHH103_02504 or SFHH103_02633 or SFHH103_03297 or SFHH103_03442 or SFHH103_03607 or SFHH103_03882 or SFHH103_04383 or SFHH103_06781
   KEGG R00729

22. L-tyrosine:pyruvate aminotransferase, EC 2.6.1.58
   pyruvate + L-tyrosine zwitterion <-> 3-(4-hydroxyphenyl)pyruvate + L-alanine zwitterion  (intracellular)
   Genes: SFHH103_00744 or SFHH103_02137 or SFHH103_02504 or SFHH103_02633 or SFHH103_03297 or SFHH103_03442 or SFHH103_03607 or SFHH103_03882 or SFHH103_04383 or SFHH103_06781
   KEGG R09254

23. L-phenylalanine:pyruvate aminotransferase, EC 2.6.1.58
   pyruvate + L-phenylalanine <-> keto-phenylpyruvate + L-alanine zwitterion  (intracellular)
   Genes: SFHH103_00744 or SFHH103_02137 or SFHH103_02504 or SFHH103_02633 or SFHH103_03297 or SFHH103_03442 or SFHH103_03607 or SFHH103_03882 or SFHH103_04383 or SFHH103_06781
   KEGG R00692

24. L-Phenylalanine:2-oxoglutarate aminotransferase, EC 2.6.1.1, 2.6.1.24, 2.6.1.42, 2.6.1.5, 2.6.1.57, 2.6.1.58, 2.6.1.60, 2.6.1.7, 2.6.1.9
   2-oxoglutarate + L-phenylalanine <-> keto-phenylpyruvate + L-glutamate  (intracellular)
   Genes: SFHH103_03882 or SFHH103_00744 or SFHH103_02633 or SFHH103_03297 or SFHH103_04383 or SFHH103_02137 or SFHH103_02504 or SFHH103_03442 or SFHH103_03607 or SFHH103_06781
   KEGG R00694

25. L-serine hydro-lyase (adding indole; L-tryptophan-forming), EC 4.2.1.122, 4.2.1.20
   H2O + L-tryptophan zwitterion <-> indole + L-serine  (intracellular)
   Genes: SFHH103_03527 or SFHH103_03528
   KEGG R00674

26. Phosphoenolpyruvate:D-erythrose-4-phosphate C-(1-carboxyvinyl)transferase (phosphate hydrolysing, 2-carboxy-2-oxoethyl-forming), EC 2.5.1.54, 4.1.2.15
   H2O + D-erythrose 4-phosphate(2-) + phosphoenolpyruvate <-> 7-phospho-2-dehydro-3-deoxy-D-arabino-heptonate + phosphate  (intracellular)
   Genes: SFHH103_01580 or SFHH103_06731
   KEGG R01826

27. 2-Dehydro-3-deoxy-D-arabino-heptonate 7-phosphate phosphate-lyase (cyclyzing), EC 4.2.3.4, 4.6.1.3
   (-)-3-dehydroquinate + phosphate <-> 7-phospho-2-dehydro-3-deoxy-D-arabino-heptonate  (intracellular)
   Genes: SFHH103_02646
   KEGG R03083

28. N-(5-Phospho-D-ribosyl)anthranilate:pyrophosphate phosphoribosyl-transferase, EC 2.4.2.18
   anthranilate + 5-phosphoribosyl diphosphate <-> diphosphate(3-) + N-(5-phosphonato-beta-D-ribosyl)anthranilate  (intracellular)
   Genes: SFHH103_01355
   KEGG R01073

29. N-(5-Phospho-beta-D-ribosyl)anthranilate ketol-isomerase, EC 5.3.1.24
   N-(5-phosphonato-beta-D-ribosyl)anthranilate <-> 1-(2-carboxylatophenylamino)-1-deoxy-D-ribulose 5-phosphate(3-)  (intracellular)
   Genes: SFHH103_03526
   KEGG R03509

30. 3-Dehydroquinate hydro-lyase, EC 4.2.1.10
   H2O + 3-Dehydroshikimate <-> (-)-3-dehydroquinate  (intracellular)
   Genes: SFHH103_01045
   KEGG R03084

31. 3-dehydroshikimate hydro-lyase, EC 4.2.1.118
   3-Dehydroshikimate <-> H2O + 3,4-dihydroxybenzoate  (intracellular)
   Genes: SFHH103_01320
   KEGG R01627

Subsystem: Phenylalanine, tyrosine and tryptophan biosynthesis